Glutathione metabolism in an organism or community that the file does not name
Subsystem of 2014_05_13_model (marichards/methanococcus), a genome-scale metabolic model of an organism or community that the file does not name. It holds 5 reactions and 5 genes.
The model file names no subsystems; reactions are grouped by the subsystem or pathway that their identifiers have in BiGG, VMH, KEGG or MetaCyc, so a group may be only a fragment of its pathway.

1. glutathione:NADP+ oxidoreductase, EC 1.6.4.2, 1.8.1.7
   H + NADPH + Oxidized_glutathione -> NADP + 2 GSH  (cytosol)
   Genes: mmp1332

2. glutathione hydralase (periplasmic), EC 2.3.2.2, 3.4.19.13
   H2O + GSH -> L-Glutamate + Cys-Gly  (cytosol)

3. membrane alanyl aminopeptidase, EC 3.4.11.1, 3.4.11.2, 3.4.11.23
   H2O + Cys-Gly <-> Glycine + L-Cysteine  (cytosol)
   Genes: mmp1204 or mmp1444

4. gamma-L-Glutamyl-L-cysteine:glycine ligase (ADP-forming), EC 6.3.2.3
   ATP + Glycine + gamma-Glutamylcysteine -> H + Phosphate + ADP + GSH  (cytosol)
   Genes: mmp1600

5. L-Glutamate:L-cysteine gamma-ligase (ADP-forming), EC 6.3.2.2
   ATP + L-Glutamate + L-Cysteine -> H + Phosphate + ADP + gamma-Glutamylcysteine  (cytosol)
   Genes: mmp0437